One subsystem of Path2Models BMID000000141574, a genome-scale metabolic model of Bacillus megaterium (strain DSM 319): 31 reactions and 49 genes.
The model assigns no subsystems; reactions are grouped by the KEGG pathway of their KEGG reaction, so a group may be only a fragment of its pathway. Arrows are two-way because the pipeline did not curate directions.

- acetoacetate + succinyl-CoA(5-) <=> acetoacetyl-CoA(4-) + succinate(2-) in the intracellular. succinyl-CoA:acetoacetate CoA-transferase (EC 2.8.3.5), encoded by BMD_2331 or BMD_2332 or BMD_4391 or BMD_4392.
- CoA + acetoacetyl-CoA(4-) <=> 2 acetyl-CoA(4-) in the intracellular. Acetyl-CoA:acetyl-CoA C-acetyltransferase (EC 2.3.1.16, 2.3.1.9), encoded by BMD_2333 or BMD_2484 or BMD_4393 or BMD_5171.
- acetoacetate + acetyl-CoA(4-) <=> (3S)-3-hydroxy-3-methylglutaryl-CoA(5-) in the intracellular. (S)-3-hydroxy-3-methylglutaryl-CoA acetoacetate-lyase (acetyl-CoA-forming) (EC 4.1.3.4), encoded by BMD_0978 or BMD_4394 or MetaCyc_GIVX_978_MONOMER or MetaCyc_GIVX_4394_MONOMER.
- CoA + 2-methylacetoacetyl-CoA(4-) <=> acetyl-CoA(4-) + propionyl-CoA(4-) in the intracellular. acetyl-CoA:propanoyl-CoA 2-C-acetyltransferase (EC 2.3.1.16, 2.3.1.9), encoded by BMD_4991.
- H(+) + (S)-methylmalonyl-CoA(5-) + ADP + phosphate <=> ATP + bicarbonate + propionyl-CoA(4-) in the intracellular. Propanoyl-CoA:carbon-dioxide ligase (ADP-forming) (EC 6.4.1.3), encoded by BMD_4412.
- CoA + NAD(+) + (S)-methylmalonate semialdehyde <=> NADH(2-) + CO(2) + propionyl-CoA(4-) in the intracellular. (S)-Methylmalonate semialdehyde:NAD+ oxidoreductase (CoA-propanoylating) (EC 1.2.1.27), encoded by BMD_0493 or BMD_1655 or BMD_4404.
- 2 H(+) + (S)-3-methyl-2-oxovalerate + Thiamine diphosphate <=> CO(2) + 2-Methyl-1-hydroxybutyl-TPP in the intracellular. R07603 (EC 1.2.4.4), encoded by BMD_4424 or BMD_4425 or BMD_1329 or BMD_1875 or BMD_4423 or BMD_4426.
- H(+) + [Dihydrolipoyllysine-residue (2-methylpropanoyl)transferase] S-(2-methylbutanoyl)dihydrolipoyllysine + Thiamine diphosphate <=> 2-Methyl-1-hydroxybutyl-TPP + Enzyme N6-(lipoyl)lysine in the intracellular. R07604 (EC 1.2.4.4), encoded by BMD_4424 or BMD_4425 or BMD_1329 or BMD_1875 or BMD_4423 or BMD_4426.
- H(+) + NADH(2-) + Enzyme N6-(lipoyl)lysine <=> dihydrolipoylprotein + NAD(+) in the intracellular. enzyme N6-(dihydrolipoyl)lysine:NAD+ oxidoreductase (EC 1.8.1.4), encoded by BMD_1329 or BMD_1875 or BMD_4426 or BMD_2925 or BMD_2926 or BMD_4100 or BMD_4101 or BMD_4423 or BMD_4424 or BMD_4425 or BMD_1326 or BMD_1327 or BMD_1328 or BMD_1872 or BMD_1873 or BMD_1874.
- dihydrolipoylprotein + 2-methylbutanoyl-CoA <=> CoA + [Dihydrolipoyllysine-residue (2-methylpropanoyl)transferase] S-(2-methylbutanoyl)dihydrolipoyllysine in the intracellular. (S)-2-methylbutanoyl-CoA:enzyme N6-(dihydrolipoyl)lysine S-(2-methylbutanoyl)transferase (EC 2.3.1.168), encoded by BMD_4423 or BMD_1329 or BMD_1875 or BMD_4424 or BMD_4425 or BMD_4426.
- dihydrolipoylprotein + isobutyryl-CoA <=> CoA + [Dihydrolipoyllysine-residue (2-methylpropanoyl)transferase] S-(2-methylpropanoyl)dihydrolipoyllysine in the intracellular. 2-methylpropanoyl-CoA:enzyme N6-(dihydrolipoyl)lysine S-(2-methylpropanoyl)transferase (EC 2.3.1.168), encoded by BMD_4423.
- H(+) + [Dihydrolipoyllysine-residue (2-methylpropanoyl)transferase] S-(2-methylpropanoyl)dihydrolipoyllysine + Thiamine diphosphate <=> 2-Methyl-1-hydroxypropyl-TPP + Enzyme N6-(lipoyl)lysine in the intracellular. R07600 (EC 1.2.4.4), encoded by BMD_4424 or BMD_4425.
- 2 H(+) + 3-methyl-2-oxobutanoate + Thiamine diphosphate <=> CO(2) + 2-Methyl-1-hydroxypropyl-TPP in the intracellular. R07599 (EC 1.2.4.4), encoded by BMD_4424 or BMD_4425.
- 2 H(+) + 4-methyl-2-oxopentanoate + Thiamine diphosphate <=> CO(2) + 3-Methyl-1-hydroxybutyl-TPP in the intracellular. R07601 (EC 1.2.4.4), encoded by BMD_4424 or BMD_4425.
- H(+) + [Dihydrolipoyllysine-residue (2-methylpropanoyl)transferase] S-(3-methylbutanoyl)dihydrolipoyllysine + Thiamine diphosphate <=> 3-Methyl-1-hydroxybutyl-TPP + Enzyme N6-(lipoyl)lysine in the intracellular. R07602 (EC 1.2.4.4), encoded by BMD_4424 or BMD_4425.
- dihydrolipoylprotein + isovaleryl-CoA <=> CoA + [Dihydrolipoyllysine-residue (2-methylpropanoyl)transferase] S-(3-methylbutanoyl)dihydrolipoyllysine in the intracellular. 3-methylbutanoyl-CoA:enzyme N6-(dihydrolipoyl)lysine S-(3-methylbutanoyl)transferase (EC 2.3.1.168), encoded by BMD_4423.
- H2O + (3R)-beta-leucine zwitterion + NAD(+) <=> H(+) + NADH(2-) + NH4(+) + 3-oxo-4-methylpentanoate in the intracellular. (3R)-beta-leucine:NAD+ oxidoreductase(deaminating) (EC 1.4.1.9), encoded by BMD_4428.
- H(+) + NADH(2-) + NH4(+) + 4-methyl-2-oxopentanoate <=> L-leucine zwitterion + H2O + NAD(+) in the intracellular. L-leucine:NAD+ oxidoreductase (deaminating) (EC 1.4.1.9), encoded by BMD_4428 or BMD_2502.
- 4-methyl-2-oxopentanoate + L-glutamate <=> L-leucine zwitterion + 2-oxoglutarate in the intracellular. L-Leucine:2-oxoglutarate aminotransferase (EC 2.6.1.42, 2.6.1.6, 2.6.1.67), encoded by BMD_2502 or BMD_4428 or MetaCyc_GIVX_2502_MONOMER.
- 3-methyl-2-oxobutanoate + L-glutamate <=> L-valine zwitterion + 2-oxoglutarate in the intracellular. L-Valine:2-oxoglutarate aminotransferase (EC 2.6.1.42, 2.6.1.6), encoded by BMD_2502 or BMD_2353 or BMD_4428 or MetaCyc_GIVX_2502_MONOMER.
- 2-oxoglutarate + L-isoleucine zwitterion <=> (S)-3-methyl-2-oxovalerate + L-glutamate in the intracellular. L-Isoleucine:2-oxoglutarate aminotransferase (EC 2.6.1.42, 2.6.1.67), encoded by BMD_2502 or BMD_4428 or MetaCyc_GIVX_2502_MONOMER.
- H2O + L-isoleucine zwitterion + dioxygen <=> NH4(+) + hydrogen peroxide + (S)-3-methyl-2-oxovalerate in the intracellular. L-Isoleucine:oxygen oxidoreductase (deaminating) (EC 1.4.3.2), encoded by BMD_2502.
- H(+) + NADH(2-) + NH4(+) + 3-methyl-2-oxobutanoate <=> L-valine zwitterion + H2O + NAD(+) in the intracellular. L-Valine:NAD+ oxidoreductase(deaminating) (EC 1.4.1.23, 1.4.1.9), encoded by BMD_4428 or BMD_2353 or BMD_2502.
- H2O + NAD(+) + (S)-methylmalonate semialdehyde <=> 2 H(+) + NADH(2-) + methylmalonate(2-) in the intracellular. (S)-Methylmalonate semialdehyde:NAD+ oxidoreductase (EC 1.2.1.3), encoded by BMD_1546 or BMD_2096 or BMD_2336 or BMD_3376.
- 3-hydroxy-2-isobutyrate + NAD(+) <=> H(+) + NADH(2-) + (S)-methylmalonate semialdehyde in the intracellular. 3-Hydroxy-2-methylpropanoate:NAD+ oxidoreductase (EC 1.1.1.31, 1.1.1.35), encoded by MetaCyc_GIVX_1134_MONOMER.
- 2-oxoglutarate + (S)-3-aminoisobutyric acid zwitterion <=> L-glutamate + (S)-methylmalonate semialdehyde in the intracellular. L-3-amino-isobutanoate:2-oxoglutarate aminotransferase (EC 2.6.1.22), encoded by BMD_4063 or MetaCyc_GIVX_4063_MONOMER.
- succinyl-CoA(5-) <=> (R)-methylmalonyl-CoA(5-) in the intracellular. (R)-Methylmalonyl-CoA CoA-carbonylmutase (EC 5.4.99.2), encoded by BMD_4421 or BMD_4422 or BMD_5166.
- (R)-methylmalonyl-CoA(5-) <=> (S)-methylmalonyl-CoA(5-) in the intracellular. Methylmalonyl-CoA epimerase (EC 5.1.99.1), encoded by BMD_4413.
- AH2 + methacrylyl-CoA <=> isobutyryl-CoA + an oxidized electron acceptor in the intracellular. 2-methylpropanoyl-CoA:(acceptor) 2,3-oxidoreductase (EC 1.3.8.1, 1.3.8.7, 1.3.99.-, 1.3.99.12), encoded by BMD_2315.
- AH2 + 2-methylbut-2-enoyl-CoA <=> 2-methylbutanoyl-CoA + an oxidized electron acceptor in the intracellular. (S)-2-methylbutanoyl-CoA:acceptor 2,3-oxidoreductase (EC 1.3.8.1, 1.3.8.7, 1.3.99.12, 1.3.99.2, 1.3.99.3), encoded by BMD_2315.
- H(+) + isovaleryl-CoA + FAD <=> H(+) + FADH2 + 3-methylbut-2-enoyl-CoA in the intracellular. 3-methylbutanoyl-CoA:(acceptor) 2,3-oxidoreductase (EC 1.3.8.4, 1.3.8.7, 1.3.99.10, 1.3.99.3), encoded by BMD_2315.

Subsystem: Valine, leucine and isoleucine degradation